AGORA2 Salmonella enterica subsp enterica serovar Enteritidis str 08 0627: Others
Organism: Salmonella enterica subsp enterica serovar Enteritidis str 08 0627
5 reactions and 6 genes.

- L-Carnitinyl-CoA ⇌ crotonobetainyl-CoA + H2O in the cytosol. Carnityl-CoA dehydratse (EC 4.2.1.149), encoded by YS7_RS0117610. MetaNetX MNXR20191.
- 2,3-Dihydroxybenzoate + ATP + H+ → (2,3-Dihydroxybenzoyl)adenylate + Diphosphate in the cytosol. 2,3-dihydroxybenzoate adenylate synthase (EC 2.7.7.58), encoded by YS7_RS0103515. MetaNetX MNXR1543.
- NADP+ + Protein dithiol ⇌ H+ + NADPH + Protein disulfide in the cytosol. NADPH protein-disulfide oxidoreductase, encoded by YS7_RS0113970. MetaNetX MNXR7442.
- Ubiquinone-8 + Tricarballylate → cis-Aconitate + Ubiquinol-8 in the cytosol. Tricarballylate oxidase, encoded by YS7_RS0103030 and YS7_RS0103035. MetaNetX MNXR80843.
- H2O + Peptide-L-methionine + Oxidized thioredoxin ⇌ Peptide-L-methionine (R)-S-oxide + Reduced thioredoxin in the cytosol. Peptide-methionine thioredoxin-disulfide S-oxidoreductase, encoded by YS7_RS0102000. MetaNetX MNXR85179.

Genes: YS7_RS0117610, YS7_RS0103515, YS7_RS0113970, YS7_RS0103030, YS7_RS0103035, YS7_RS0102000